Phosphotransferase system (PTS) - Sinorhizobium fredii USDA 257
KEGG pathway sfd02060
Organism: Sinorhizobium fredii USDA 257 (Prokaryotes > Bacteria > Alphaproteobacteria > Sinorhizobium)
The steps and any description are KEGG's general ones. This genome's genes are matched to them by orthology.
Class: Environmental Information Processing > Membrane transport

[Interactions and regulation (reference wiring, genes placed by orthology)]
- ptsI activates USDA257_c27580 [ptsH]/USDA257_c59010 [ptsH] by phosphorylation.
- USDA257_c27580 [ptsH]/USDA257_c59010 [ptsH] activates USDA257_c59020 [manXa] by phosphorylation.
- USDA257_c59020 [manXa] is linked to D-Mannose 6-phosphate (relation type not given).
- D-Mannose is linked to USDA257_c59020 [manXa] (relation type not given).
- Nitrogen is linked to ptsN (relation type not given).

[Genes]
- ptsI (USDA257_c27590): phosphoenolpyruvate-protein phosphotransferase PtsI [K08483; EC 2.7.3.9]
- USDA257_c27580: phosphocarrier protein HP [K02784]
- USDA257_c59010: putative phosphotransferase system, phosphocarrier HPr protein [K02784]
- USDA257_c59020: putative PTS system fructose IIA component [K02793; EC 2.7.1.191]
- ptsP (USDA257_c50190): phosphoenolpyruvate-protein phosphotransferase PtsP [K08484; EC 2.7.3.9]
- ptsN (USDA257_c00160): nitrogen regulatory protein PtsN [K02806; EC 2.7.1.-]
